One subsystem of AGORA2 Staphylococcus pseudintermedius HKU10 03, a genome-scale metabolic model of Staphylococcus pseudintermedius HKU10 03, version 2.01: 7 reactions and 10 genes.

- H2O + O-Phospho-4-hydroxy-L-threonine => 4-Hydroxy-L-threonine + phosphate in the cytosol. 4-Hydroxy-L-threonine synthase (EC 4.2.3.1), encoded by SPSINT_RS05380 or WP_015729080.1. MetaNetX MNXR239.
- D-Erythrose 4-phosphate + H2O + NAD+ <=> 4-Phospho-D-erythronate + 2 H+ + NADH in the cytosol. Erythrose 4-phosphate dehydrogenase (EC 1.2.1.72), encoded by 937773.3.487.peg. MetaNetX MNXR1822.
- 4-Phospho-D-erythronate + NAD+ <=> H+ + NADH + 2-Oxo-3-hydroxy-4-phosphobutanoate in the cytosol. Erythronate 4-phosphate (4per) dehydrogenase (EC 1.1.1.290), encoded by 937773.3.1491_4.peg or 937773.3.1964_4.peg. MetaNetX MNXR4160.
- Glyceraldehyde 3-phosphate + L-glutamine + D-ribulose 5-phosphate(2-) => L-glutamate + 3 H2O + H+ + phosphate + Pyridoxal 5-phosphate in the cytosol. Pyridoxine biosynthesis glutamine amidotransferase (EC 2.4.2.-), encoded by SPSINT_RS01010 or SPSINT_RS01005. MetaNetX MNXR79873.
- ATP + Pyridoxamine => ADP + H+ + Pyridoxamine 5-phosphate in the cytosol. Pyridoxamine Kinase (EC 2.7.1.35), encoded by SPSINT_RS05385 or WP_015729081.1. Rhea 25107; KEGG R02493; MetaNetX MNXR103357.
- ATP + Pyridoxal => ADP + H+ + Pyridoxal 5-phosphate in the cytosol. Pyridoxal Kinase (EC 2.7.1.35), encoded by 937773.3.262_12.peg. Rhea 10227; KEGG R00174; MetaNetX MNXR103361.
- ATP + Pyridoxine => ADP + H+ + Pyridoxine 5-phosphate in the cytosol. Pyridoxine Kinase (EC 2.7.1.35), encoded by SPSINT_RS05385 or WP_015729081.1. Rhea 25111; KEGG R01909; MetaNetX MNXR103362.

Genes: SPSINT_RS05380, WP_015729080.1, 937773.3.487.peg, 937773.3.1491_4.peg, 937773.3.1964_4.peg, SPSINT_RS01010, SPSINT_RS01005, SPSINT_RS05385, WP_015729081.1, 937773.3.262_12.peg

Subsystem: Vitamin B6 metabolism